# Oxidative phosphorylation - Chlamydia muridarum Nigg3 CMUT3-5
KEGG pathway cmz00190
Organism: Chlamydia muridarum Nigg3 CMUT3-5 (Prokaryotes > Bacteria > Chlamydiota > Chlamydia)
Derived from the reference map by orthology, which does not show that the pathway is active here.
Class: Metabolism > Energy metabolism

## Reactions
- Succinate + Quinone => Fumarate + Hydroquinone. Quinone + Succinate <=> Hydroquinone + Fumarate (R02164, EC 1.3.5.1). Catalysed by succinate dehydrogenase flavoprotein subunit: TAC_04670; succinate dehydrogenase iron-sulfur subunit: sdhB (TAC_04665); succinate dehydrogenase cytochrome b subunit: TAC_04675.

## Other genes on the map
- TAC_01475: cytochrome bd ubiquinol oxidase subunit I [K00425; EC 7.1.1.7]
- TAC_01480: cytochrome bd ubiquinol oxidase subunit II [K00426; EC 7.1.1.7]
- TAC_00815: inorganic pyrophosphatase [K01507; EC 3.6.1.1]
- TAC_03060: V/A-type H+/Na+-transporting ATPase subunit A [K02117; EC 7.1.2.2, 7.2.2.1]
- TAC_03055: V/A-type H+/Na+-transporting ATPase subunit B [K02118]
- TAC_03050: V/A-type H+/Na+-transporting ATPase subunit D [K02120]
- TAC_03070: V/A-type H+/Na+-transporting ATPase subunit E [K02121]
- TAC_03045: V/A-type H+/Na+-transporting ATPase subunit I [K02123]
- TAC_03040: V/A-type H+/Na+-transporting ATPase subunit K [K02124]
